CoA synthesis in Acinetobacter junii SH205
Subsystem of AGORA2 Acinetobacter junii SH205, a genome-scale metabolic model of Acinetobacter junii SH205, version 2.01. It holds 11 reactions and 8 genes.

1. acyl-carrier protein synthase (ACPS1), EC 2.7.8.7
   apoprotein + Coenzyme A => acyl carrier protein + proton + adenosine 3,5-bismonophosphate(4-)  (cytosol)
   MetaNetX MNXR81542

2. 3-methyl-2-oxobutanoate hydroxymethyltransferase (MOHMT), EC 2.1.2.11
   3-methyl-2-oxobutanoate + Water + 5,10-Methylenetetrahydrofolate => 2-Dehydropantoate + 5,6,7,8-Tetrahydrofolate  (cytosol)
   Genes: 575587.3.2664.peg
   MetaNetX MNXR3626

3. 2-dehydropantoate 2-reductase (DPR), EC 1.1.1.169
   2-Dehydropantoate + proton + Nicotinamide adenine dinucleotide phosphate - reduced => Nicotinamide adenine dinucleotide phosphate + (R)-Pantoate  (cytosol)
   Genes: 575587.3.827.peg

4. pantothenate synthase (PANTS), EC 6.3.2.1
   beta-alanine + ATP + (R)-Pantoate => AMP + proton + (R)-Pantothenate + Diphosphate  (cytosol)
   Genes: 575587.3.2665.peg
   MetaNetX MNXR4088

5. Pantothenate Kinase (PNTK), EC 2.7.1.33
   ATP + (R)-Pantothenate => D-4-Phosphopantothenate + ADP + proton  (cytosol)
   Genes: 575587.3.1643_9.peg
   Rhea 16376; KEGG R03018; MetaNetX MNXR103050

6. Phosphopantothenate-Cysteine Ligase (PPNCL3), EC 6.3.2.-, 6.3.2.5
   D-4-Phosphopantothenate + ATP + L-cysteine => N-((R)-4-Phosphopantothenoyl)-L-cysteine + AMP + proton + Diphosphate  (cytosol)
   Genes: 575587.3.peg.2557
   Rhea 25159; KEGG R04230; MetaNetX MNXR103120

7. Phosphopantothenoylcysteine Decarboxylase (PPCDC), EC 4.1.1.36
   N-((R)-4-Phosphopantothenoyl)-L-cysteine + proton => Carbon dioxide + Pantetheine 4-phosphate  (cytosol)
   Genes: 575587.3.2557.peg
   Rhea 16796; KEGG R03269; MetaNetX MNXR103098

8. Phosphopantetheine Adenylyltransferase (Ec 2.7.7.3) (PTPAT)
   ATP + proton + Pantetheine 4-phosphate => Dephospho-CoA + Diphosphate  (cytosol)
   Genes: 575587.3.1576_15.peg
   MetaNetX MNXR4514

9. Dephospho Coenzyme A Kinase (DPCOAK), EC 2.7.1.24
   ATP + Dephospho-CoA => ADP + Coenzyme A + proton  (cytosol)
   Genes: 575587.3.2383_12.peg
   Rhea 18248; KEGG R00130; MetaNetX MNXR97762

10. ATP:Pantothenate 4-Phosphotransferase (r0578), EC 2.7.1.33
   ATP + pantetheine <=> ADP + proton + Pantetheine 4-phosphate  (cytosol)
   Genes: 575587.3.1643_9.peg
   MetaNetX MNXR5843

11. (R)-4-Phosphopantothenate:L-Cysteine Ligase Ec:6.3.2.5 (r0671)
   D-4-Phosphopantothenate + CTP + L-cysteine => N-((R)-4-Phosphopantothenoyl)-L-cysteine + CMP + proton + Diphosphate  (cytosol)
   Genes: 575587.3.2557.peg
   MetaNetX MNXR4400

Genes: 575587.3.2383_12.peg, 575587.3.827.peg, 575587.3.2664.peg, 575587.3.2665.peg, 575587.3.1643_9.peg, 575587.3.2557.peg, 575587.3.peg.2557, 575587.3.1576_15.peg